A KEGG organism pathway
Organism: Mycobacterium tuberculosis variant bovis AF2122/97 (Prokaryotes > Bacteria > Actinomycetota > Mycobacterium)
The steps and any description are KEGG's general ones. This genome's genes are matched to them by orthology.

[Reactions]
- 2-Oxo-3-hydroxy-4-phosphobutanoate <=> O-Phospho-4-hydroxy-L-threonine. O-Phospho-4-hydroxy-L-threonine + 2-Oxoglutarate <=> 2-Oxo-3-hydroxy-4-phosphobutanoate + L-Glutamate (R05085, EC 2.6.1.52). Catalysed by phosphoserine aminotransferase: serC (BQ2027_MB0908C).
- Pyridoxine phosphate => Pyridoxal phosphate. Pyridoxine phosphate + Oxygen <=> Hydrogen peroxide + Pyridoxal phosphate (R00278, EC 1.4.3.5). Catalysed by pyridoxamine 5'-phosphate oxidase: pdxH (BQ2027_MB2639).
- D-Ribose 5-phosphate + D-Glyceraldehyde 3-phosphate + L-Glutamine => Pyridoxal phosphate. D-Ribose 5-phosphate + D-Glyceraldehyde 3-phosphate + L-Glutamine <=> Pyridoxal phosphate + L-Glutamate + 3 H2O + Orthophosphate (R10089, EC 4.3.3.6). Catalysed by pyridoxal 5'-phosphate synthase pdxS subunit: snzp (BQ2027_MB2638C); pyridoxal 5'-phosphate synthase pdxT subunit: snop (BQ2027_MB2636C).
- O-Phospho-4-hydroxy-L-threonine => 4-Hydroxy-L-threonine. O-Phospho-4-hydroxy-L-threonine + H2O <=> 4-Hydroxy-L-threonine + Orthophosphate (R05086, EC 4.2.3.1). Catalysed by threonine synthase: thrC (BQ2027_MB1327).
- Pyridoxine <=> Pyridoxal. Pyridoxine + Oxygen <=> Pyridoxal + Hydrogen peroxide (R01711, EC 1.4.3.5). Catalysed by pyridoxamine 5'-phosphate oxidase: pdxH.
- Pyridoxamine phosphate => Pyridoxal phosphate. Pyridoxamine phosphate + H2O + Oxygen <=> Pyridoxal phosphate + Ammonia + Hydrogen peroxide (R00277, EC 1.4.3.5). Catalysed by pyridoxamine 5'-phosphate oxidase: pdxH.
- Pyridoxamine <=> Pyridoxal. Pyridoxamine + H2O + Oxygen <=> Pyridoxal + Ammonia + Hydrogen peroxide (R01710, EC 1.4.3.5). Catalysed by pyridoxamine 5'-phosphate oxidase: pdxH.

The pathway described above: Vitamin B6 metabolism - Mycobacterium tuberculosis variant bovis AF2122/97
KEGG pathway mbo00750
Class: Metabolism > Metabolism of cofactors and vitamins

[Modules complete in this genome]
- Pyridoxal phosphate biosynthesis, R5P + glyceraldehyde-3P + glutamine => pyridoxal-P (M00916)
